One subsystem of s_thermophilus_LMD_9 (BioSystemsUM/lab_models), a genome-scale metabolic model of an organism or community that the file does not name: 4 reactions and 2 genes.

reaction | equation | compartment | EC | gene rule | PMID
Isoleucine transaminase | L-Isoleucine + 2-Oxoglutarate <-> (S)-3-Methyl-2-oxopentanoate + L-Glutamate | cytoplasm | 2.6.1.42 | STER_0778 | -
Leucine transaminase | L-Leucine + 2-Oxoglutarate <-> L-Glutamate + 4-Methyl-2-oxopentanoate | cytoplasm | 2.6.1.42 | STER_0778 | -
Valine transaminase | L-Valine + 2-Oxoglutarate <-> L-Glutamate + 3-Methyl-2-oxobutanoate | cytoplasm | 2.6.1.42 | STER_0778 | -
Hydroxymethylglutaryl CoA synthase | H+ + Hydroxymethylglutaryl CoA + CoA <-> Acetoacetyl-CoA + H2O + Acetyl-CoA | cytoplasm | 2.3.3.10 | STER_0138 | -

Subsystem: Valine, leucine and isoleucine degradation